# Aminoacyl-tRNA biosynthesis - Methanobacterium sp. ACI-7
KEGG pathway meac00970
Organism: Methanobacterium sp. ACI-7 (Prokaryotes > Archaea > Methanobacteriota > Methanobacterium)
The steps and any description are KEGG's general ones. This genome's genes are matched to them by orthology.
Only part of this genome's gene assignments is listed here.
Class: Genetic Information Processing > Translation

[Reactions]
- L-Asparaginyl-tRNA(Asn) => L-Aspartyl-tRNA(Asn). L-Asparaginyl-tRNA(Asn) + L-Glutamate + Orthophosphate + ADP <=> L-Aspartyl-tRNA(Asn) + L-Glutamine + ATP + H2O (R04212, EC 6.3.5.6). Catalysed by aspartyl-tRNA(Asn)/glutamyl-tRNA(Gln) amidotransferase subunit B: gatB (ACBM69_04390).
- Glutaminyl-tRNA => L-Glutamyl-tRNA(Gln). Glutaminyl-tRNA + L-Glutamate + Orthophosphate + ADP <=> L-Glutamyl-tRNA(Gln) + L-Glutamine + ATP + H2O (R03905, EC 6.3.5.7). Catalysed by aspartyl-tRNA(Asn)/glutamyl-tRNA(Gln) amidotransferase subunit B: gatB; glutamyl-tRNA(Gln) amidotransferase subunit E: gatE (ACBM69_01835).
- L-Lysine => L-Lysyl-tRNA. ATP + L-Lysine + tRNA(Lys) <=> AMP + Diphosphate + L-Lysyl-tRNA (R03658, EC 6.1.1.6). Catalysed by lysyl-tRNA synthetase, class I: lysS (ACBM69_02325).

[Other genes on the map]
- ACBM69_04885: tRNA-Cys [K14222]
